One subsystem of BC (cumbof/muODE), a genome-scale metabolic model of an organism or community that the file does not name: 3 reactions and 2 genes.

reaction | equation | compartment | EC | gene rule | PMID
S-Adenosyl-L-methionine:8-amino-7-oxononanoate aminotransferase | S-Adenosyl-L-methionine + 8-Amino-7-oxononanoate ⇌ 7-8-Diaminononanoate + S-Adenosyl-4-methylthio-2-oxobutanoate | cytosol | 2.6.1.62 | CP022412_2_3052 | -
7,8-Diaminononanoate:carbon-dioxide cyclo-ligase | CO2 + ATP + 7-8-Diaminononanoate → 3 H+ + ADP + Phosphate + Dethiobiotin | cytosol | 6.3.3.3 | CP022412_2_3056 | -
Dethiobiotin:sulfur sulfurtransferase | 2 S-Adenosyl-L-methionine + Dethiobiotin + 2 Reducedferredoxin + S → 2 L-Methionine + BIOT + 2 Oxidizedferredoxin + 2 5'-Deoxyadenosine | cytosol | 2.8.1.6 | CP022412_2_3052 | -

Genes: CP022412_2_3056, CP022412_2_3052

Subsystem: biotin biosynthesis from 8-amino-7-oxononanoate I